Porphyrin and chlorophyll metabolism in Lentilactobacillus parabuchneri
Subsystem of Lactobacillus parabuchneri strain FAM21809 (Tjmoutinho/Lactobacillus), a genome-scale metabolic model of Lentilactobacillus parabuchneri. It holds 19 reactions and 5 genes.
The model file names no subsystems; reactions are grouped by the subsystem or pathway that their identifiers have in BiGG, VMH, KEGG or MetaCyc, so a group may be only a fragment of its pathway.

- 2 H+ + Cobalt-precorrin 8 <-> Cobyrinate in the cytosol. precorrin-8X methylmutase (EC 5.4.1.2, 5.4.99.60), encoded by 152331_._26_._peg_._1312.
- 2 H2O + 2 ATP + 2 L-Glutamine + Cobyrinate <-> 2 ADP + 2 Phosphate + 2 L-Glutamate + 2 H+ + Cob(II)yrinate diamide in the cytosol. cobyrinate:L-glutamine amido-ligase (ADP-forming) (EC 6.3.5.11), encoded by 152331_._26_._peg_._2165.
- ATP + L-Glutamate + tRNA-Glu -> PPi + AMP + H+ + L-Glutamyl-tRNA-Glu in the cytosol. L-Glutamate:tRNA(Glu) ligase (AMP-forming) (EC 6.1.1.17, 6.1.1.24), encoded by 152331_._26_._peg_._1918.
- 3 H+ + Precorrin 8 <-> Hydrogenobyrinate in the cytosol. Precorrin 8X 11,12-methylmutase (EC 5.4.1.2, 5.4.99.61), encoded by 152331_._26_._peg_._1312.
- 6 H2O + 2 Protoporphyrin -> 3 O2 + 2 ProtoporphyrinogenIX in the cytosol. Protoporphyrinogen-IX:oxygen oxidoreductase (EC 1.3.3.4), no gene assigned.
- 2 H2O + 2 CO2 + ProtoporphyrinogenIX -> O2 + 2 H+ + CoproporphyrinogenIII in the cytosol. Coproporphyrinogen:oxygen oxidoreductase(decarboxylating) (EC 1.3.3.3), no gene assigned.
- 4 CO2 + CoproporphyrinogenIII -> 4 H+ + UroporphyrinogenIII in the cytosol. Uroporphyrinogen-III carboxy-lyase (EC 4.1.1.37), no gene assigned.
- 2 S-Adenosyl-L-methionine + UroporphyrinogenIII -> 2 S-Adenosyl-homocysteine + H+ + Precorrin 2 in the cytosol. S-Adenosyl-L-methionine:uroporphyrin-III C-methyltransferase (EC 2.1.1.107), no gene assigned.
- NAD + Precorrin 2 -> NADH + 2 H+ + Sirohydrochlorin in the cytosol. S-Adenosyl-L-methionine:uroporphyrin-III C-methyltransferase (EC 1.3.1.76), no gene assigned.
- Sirohydrochlorin + Fe2+ -> 2 H+ + Siroheme in the cytosol. S-Adenosyl-L-methionine:uroporphyrin-III C-methyltransferase (EC 4.99.1.4), no gene assigned.
- ATP + H+ + Cobinamide -> Triphosphate + Adenosyl cobinamide in the cytosol. ATP:cobinamide Cobeta-adenosyltransferase (EC 2.5.1.17), no gene assigned.
- ATP + Adenosyl cobinamide <-> ADP + H+ + Adenosyl cobinamide phosphate in the cytosol. Adenosyl cobinamide kinase (EC 2.7.1.156), encoded by 152331_._26_._peg_._513.
- GTP + Adenosyl cobinamide <-> GDP + H+ + Adenosyl cobinamide phosphate in the cytosol. rxn04413 (EC 2.7.1.156), encoded by 152331_._26_._peg_._513.
- GTP + Adenosyl cobinamide phosphate -> PPi + H+ + Adenosylcobinamide-GDP in the cytosol. Adenosyl cobinamide phosphate guanyltransferase (EC 2.7.7.62), no gene assigned.
- alpha-Ribazole + Adenosylcobinamide-GDP -> H+ + GMP + Calomide in the cytosol. Adenosylcobalamin 5'-phosphate synthase (EC 2.7.8.26), no gene assigned.
- 2 H2O + 4 fe3 -> O2 + 4 H+ + 4 Fe2+ in the cytosol. Fe(II):oxygen oxidoreductase (EC 1.16.3.1), no gene assigned.
- Protoporphyrin + Fe2+ <-> Heme + 2 H+ in the cytosol. protoheme ferro-lyase (protoporphyrin-forming) (EC 4.99.1.1), encoded by 152331_._26_._peg_._822.
- Nicotinate ribonucleotide + Dimethylbenzimidazole -> H+ + Niacin + alpha-Ribazole 5'-phosphate in the cytosol. Nicotinate-nucleotide:dimethylbenzimidazole phospho-D-ribosyltransferase (EC 2.4.2.21), no gene assigned.
- H2O + alpha-Ribazole 5'-phosphate -> Phosphate + alpha-Ribazole in the cytosol. alpha-ribazole 5-phosphate phosphatase (EC 3.1.3.73), no gene assigned.